Biosynthesis of cofactors - Roseovarius sp. AK1035 (part 1 of 2)
KEGG pathway rok01240
Organism: Roseovarius sp. AK1035 (Prokaryotes > Bacteria > Alphaproteobacteria > Roseovarius)
Projected from a reference pathway through KEGG orthologs, so not all of it need apply to this organism.
Class: Pathway map

Cobalamin biosynthesis, cobyrinate a,c-diamide => cobalamin (module M00122, complete in this genome):
(1) Cob(II)yrinate a,c diamide => Adenosyl cobyrinate a,c diamide. 2 ATP + 2 Cob(II)yrinate a,c diamide + [Reduced NADPH---hemoprotein reductase] <=> 2 Triphosphate + 2 Adenosyl cobyrinate a,c diamide + [Oxidized NADPH---hemoprotein reductase] (R12184, EC 2.5.1.17). Catalysed by cob(I)alamin adenosyltransferase: RAK1035_2137; cob(I)alamin adenosyltransferase: RAK1035_1685.
(2) Adenosyl cobyrinate a,c diamide => Adenosyl cobyrinate hexaamide. Adenosyl cobyrinate a,c diamide + 4 L-Glutamine + 4 ATP + 4 H2O <=> Adenosyl cobyrinate hexaamide + 4 L-Glutamate + 4 Orthophosphate + 4 ADP (R05225, EC 6.3.5.10). Catalysed by adenosylcobyric acid synthase: RAK1035_2786.
(3) Adenosyl cobyrinate hexaamide => Adenosyl cobinamide. ATP + Adenosyl cobyrinate hexaamide + (R)-1-Aminopropan-2-ol <=> ADP + Orthophosphate + Adenosyl cobinamide (R07302, EC 6.3.1.10). Catalysed by cobalamin biosynthesis protein CobC: RAK1035_3722; adenosylcobinamide-phosphate synthase: RAK1035_3723.
(4) Adenosyl cobinamide => Adenosyl cobinamide phosphate. Adenosyl cobinamide + ATP <=> Adenosyl cobinamide phosphate + ADP (R05221, EC 2.7.1.156). Catalysed by adenosylcobinamide kinase / adenosylcobinamide-phosphate guanylyltransferase: RAK1035_0184. Alternatively: Adenosyl cobinamide + GTP <=> Adenosyl cobinamide phosphate + GDP (R06558, EC 2.7.1.156). Catalysed by adenosylcobinamide kinase / adenosylcobinamide-phosphate guanylyltransferase: RAK1035_0184.
  Alternative to steps 3-4: Adenosyl cobyrinate hexaamide => Adenosyl cobinamide phosphate. Adenosyl cobyrinate hexaamide + D-1-Aminopropan-2-ol O-phosphate + ATP <=> Adenosyl cobinamide phosphate + ADP + Orthophosphate (R06529, EC 6.3.1.10). Catalysed by cobalamin biosynthesis protein CobC: RAK1035_3722; adenosylcobinamide-phosphate synthase: RAK1035_3723.
(5) Adenosyl cobinamide phosphate => Adenosine-GDP-cobinamide. Adenosyl cobinamide phosphate + GTP <=> Adenosine-GDP-cobinamide + Diphosphate (R05222, EC 2.7.7.62). Catalysed by adenosylcobinamide kinase / adenosylcobinamide-phosphate guanylyltransferase: RAK1035_0184.
(6) New starting compound: Dimethylbenzimidazole => N1-(5-Phospho-alpha-D-ribosyl)-5,6-dimethylbenzimidazole. Nicotinate D-ribonucleotide + Dimethylbenzimidazole <=> Nicotinate + N1-(5-Phospho-alpha-D-ribosyl)-5,6-dimethylbenzimidazole + H+ (R04148, EC 2.4.2.21). Catalysed by nicotinate-nucleotide--dimethylbenzimidazole phosphoribosyltransferase: RAK1035_0069.
(7) N1-(5-Phospho-alpha-D-ribosyl)-5,6-dimethylbenzimidazole => alpha-Ribazole. N1-(5-Phospho-alpha-D-ribosyl)-5,6-dimethylbenzimidazole + H2O <=> alpha-Ribazole + Orthophosphate (R04594, EC 3.1.3.73). Catalysed by alpha-ribazole phosphatase: RAK1035_0183.
(8) Adenosine-GDP-cobinamide + alpha-Ribazole => Cobamide coenzyme. Cobamide coenzyme + GMP <=> Adenosine-GDP-cobinamide + alpha-Ribazole (R05223, EC 2.7.8.26). Catalysed by adenosylcobinamide-GDP ribazoletransferase: RAK1035_0070.

Pyrimidine ribonucleotide biosynthesis, UMP => UDP/UTP,CDP/CTP (module M00052, complete in this genome):
(1) UMP <=> UDP. ATP + UMP <=> ADP + UDP (R00158, EC 2.7.4.22). Catalysed by uridylate kinase: RAK1035_3839.
(2) UDP <=> UTP. ATP + UDP <=> ADP + UTP (R00156, EC 2.7.4.6). Catalysed by nucleoside-diphosphate kinase: RAK1035_2336.
(3) UTP => CTP. ATP + UTP + Ammonia <=> ADP + Orthophosphate + CTP (R00571, EC 6.3.4.2). Catalysed by CTP synthase: RAK1035_3055. Alternatively: ATP + UTP + L-Glutamine + H2O <=> ADP + Orthophosphate + CTP + L-Glutamate (R00573, EC 6.3.4.2). Catalysed by CTP synthase: RAK1035_3055.
(4) CTP <=> CDP. ATP + CDP <=> ADP + CTP (R00570, EC 2.7.4.6). Catalysed by nucleoside-diphosphate kinase: RAK1035_2336.

Coenzyme A biosynthesis, pantothenate => CoA (module M00120, complete in this genome):
(1) Pantothenate => D-4'-Phosphopantothenate. ATP + Pantothenate <=> ADP + D-4'-Phosphopantothenate (R03018, EC 2.7.1.33). Catalysed by type III pantothenate kinase: RAK1035_3345.
(2) D-4'-Phosphopantothenate => (R)-4'-Phosphopantothenoyl-L-cysteine. CTP + D-4'-Phosphopantothenate + L-Cysteine <=> CMP + Diphosphate + (R)-4'-Phosphopantothenoyl-L-cysteine (R04231, EC 6.3.2.5). Catalysed by phosphopantothenoylcysteine decarboxylase / phosphopantothenate---cysteine ligase: RAK1035_0187.
(3) (R)-4'-Phosphopantothenoyl-L-cysteine => Pantetheine 4'-phosphate. (R)-4'-Phosphopantothenoyl-L-cysteine <=> Pantetheine 4'-phosphate + CO2 (R03269, EC 4.1.1.36). Catalysed by phosphopantothenoylcysteine decarboxylase / phosphopantothenate---cysteine ligase: RAK1035_0187.
(4) Pantetheine 4'-phosphate => Dephospho-CoA. ATP + Pantetheine 4'-phosphate <=> Diphosphate + Dephospho-CoA (R03035, EC 2.7.7.3). Catalysed by pantetheine-phosphate adenylyltransferase: RAK1035_2423.
(5) Dephospho-CoA => CoA. ATP + Dephospho-CoA <=> ADP + CoA (R00130, EC 2.7.1.24). Catalysed by dephospho-CoA kinase: RAK1035_1124.

Molybdenum cofactor biosynthesis, GTP => molybdenum cofactor (module M00880, complete in this genome):
(1) GTP => (8S)-3',8-Cyclo-7,8-dihydroguanosine 5'-triphosphate. GTP + S-Adenosyl-L-methionine + Reduced acceptor <=> (8S)-3',8-Cyclo-7,8-dihydroguanosine 5'-triphosphate + 5'-Deoxyadenosine + L-Methionine + Acceptor (R09394, EC 4.1.99.22). Catalysed by GTP 3',8-cyclase: RAK1035_3658.
(2) (8S)-3',8-Cyclo-7,8-dihydroguanosine 5'-triphosphate => Precursor Z. (8S)-3',8-Cyclo-7,8-dihydroguanosine 5'-triphosphate + H2O <=> Precursor Z + Diphosphate (R11372, EC 4.6.1.17). Catalysed by cyclic pyranopterin monophosphate synthase: RAK1035_2674.
(3) Precursor Z => Molybdopterin. Precursor Z + 2 Thiocarboxy-[sulfur-carrier protein] <=> Molybdopterin + 2 Sulfur-carrier protein (R09395, EC 2.8.1.12). Catalysed by molybdopterin synthase catalytic subunit: RAK1035_1425.
(4) Molybdopterin => Adenylated molybdopterin. ATP + Molybdopterin <=> Diphosphate + Adenylated molybdopterin (R09726, EC 2.7.7.75). Catalysed by molybdopterin adenylyltransferase: RAK1035_0439.
(5) Adenylated molybdopterin => Molybdoenzyme molybdenum cofactor. Adenylated molybdopterin + Molybdate <=> Molybdoenzyme molybdenum cofactor + AMP + H2O (R09735, EC 2.10.1.1). Catalysed by molybdopterin molybdotransferase: RAK1035_2673, RAK1035_3738.

Adenine ribonucleotide biosynthesis, IMP => ADP,ATP (module M00049, complete in this genome):
(1) IMP => N6-(1,2-Dicarboxyethyl)-AMP. GTP + IMP + L-Aspartate <=> GDP + Orthophosphate + N6-(1,2-Dicarboxyethyl)-AMP (R01135, EC 6.3.4.4). Catalysed by adenylosuccinate synthase: RAK1035_3053.
(2) N6-(1,2-Dicarboxyethyl)-AMP => AMP. N6-(1,2-Dicarboxyethyl)-AMP <=> Fumarate + AMP (R01083, EC 4.3.2.2). Catalysed by adenylosuccinate lyase: RAK1035_3483.
(3) AMP => ADP. ATP + AMP <=> 2 ADP (R00127, EC 2.7.4.3). Catalysed by adenylate kinase: RAK1035_0531, RAK1035_1218.
(4) ADP => ATP. ATP + NDP <=> ADP + Nucleoside triphosphate (R00331, EC 2.7.4.6). Catalysed by nucleoside-diphosphate kinase: RAK1035_2336.

C1-unit interconversion, prokaryotes (module M00140, complete in this genome):
(1) Tetrahydrofolate => 5,10-Methylenetetrahydrofolate. 5,10-Methylenetetrahydrofolate + Glycine + H2O <=> Tetrahydrofolate + L-Serine (R00945, EC 2.1.2.1). Catalysed by glycine hydroxymethyltransferase: RAK1035_0118, RAK1035_2660.
(2) 5,10-Methylenetetrahydrofolate <=> 5,10-Methenyltetrahydrofolate. 5,10-Methylenetetrahydrofolate + NADP+ <=> 5,10-Methenyltetrahydrofolate + NADPH (R01220, EC 1.5.1.5). Catalysed by methylenetetrahydrofolate dehydrogenase (NADP+) / methenyltetrahydrofolate cyclohydrolase: RAK1035_1211.
(3) 5,10-Methenyltetrahydrofolate <=> 10-Formyltetrahydrofolate. 5,10-Methenyltetrahydrofolate + H2O <=> 10-Formyltetrahydrofolate + H+ (R01655, EC 3.5.4.9). Catalysed by methylenetetrahydrofolate dehydrogenase (NADP+) / methenyltetrahydrofolate cyclohydrolase: RAK1035_1211.
(4) 10-Formyltetrahydrofolate => Tetrahydrofolate. Tetrahydrofolate + Formate + ATP <=> ADP + Orthophosphate + 10-Formyltetrahydrofolate (R00943, EC 6.3.4.3). Catalysed by formate--tetrahydrofolate ligase: RAK1035_1210.

Lipoic acid biosynthesis, plants and bacteria, octanoyl-ACP => dihydrolipoyl-E2/H (module M00881, complete in this genome):
(1) Octanoyl-[acp] => [Lipoyl-carrier protein E2]-N6-octanoyl-L-lysine. Octanoyl-[acp] + Lipoyl-carrier protein E2 <=> [Lipoyl-carrier protein E2]-N6-octanoyl-L-lysine + Acyl-carrier protein (R12427, EC 2.3.1.181). Catalysed by lipoyl(octanoyl) transferase: RAK1035_2516.
(2) [Lipoyl-carrier protein E2]-N6-octanoyl-L-lysine => Enzyme N6-(dihydrolipoyl)lysine. [Lipoyl-carrier protein E2]-N6-octanoyl-L-lysine + [Fe-S] cluster scaffold protein carrying a [4Fe-4S]2+ cluster + 2 S-Adenosyl-L-methionine + 2 Reduced [2Fe-2S] ferredoxin + 8 H+ <=> Enzyme N6-(dihydrolipoyl)lysine + [Fe-S] cluster scaffold protein + 2 Hydrogen sulfide + 4 Fe2+ + 2 L-Methionine + 2 5'-Deoxyadenosine + 2 Oxidized [2Fe-2S] ferredoxin (R12423, EC 2.8.1.8). Catalysed by lipoyl synthase: RAK1035_2832.
(3) From the substrate of step 1: Octanoyl-[acp] => [Glycine cleavage system H]-N6-octanoyl-L-lysine. Octanoyl-[acp] + Glycine cleavage system H <=> [Glycine cleavage system H]-N6-octanoyl-L-lysine + Acyl-carrier protein (R12428, EC 2.3.1.181). Catalysed by lipoyl(octanoyl) transferase: RAK1035_2516.
(4) [Glycine cleavage system H]-N6-octanoyl-L-lysine => Dihydrolipoylprotein. [Glycine cleavage system H]-N6-octanoyl-L-lysine + [Fe-S] cluster scaffold protein carrying a [4Fe-4S]2+ cluster + 2 S-Adenosyl-L-methionine + 2 Reduced [2Fe-2S] ferredoxin + 8 H+ <=> Dihydrolipoylprotein + [Fe-S] cluster scaffold protein + 2 Hydrogen sulfide + 4 Fe2+ + 2 L-Methionine + 2 5'-Deoxyadenosine + 2 Oxidized [2Fe-2S] ferredoxin (R12424, EC 2.8.1.8). Catalysed by lipoyl synthase: RAK1035_2832.

Glutathione biosynthesis, glutamate => glutathione (module M00118, complete in this genome):
(1) L-Glutamate => gamma-L-Glutamyl-L-cysteine. ATP + L-Glutamate + L-Cysteine <=> ADP + Orthophosphate + gamma-L-Glutamyl-L-cysteine (R00894, EC 6.3.2.2). Catalysed by glutamate---cysteine ligase: RAK1035_3735.
(2) gamma-L-Glutamyl-L-cysteine => Glutathione. ATP + gamma-L-Glutamyl-L-cysteine + Glycine <=> ADP + Orthophosphate + Glutathione (R00497, EC 6.3.2.3). Catalysed by glutathione synthase: RAK1035_0233.

Cobalamin biosynthesis, anaerobic, uroporphyrinogen III => sirohydrochlorin => cobyrinate a,c-diamide (module M00924, partly present):
(1) Uroporphyrinogen III => Precorrin 2. 2 S-Adenosyl-L-methionine + Uroporphyrinogen III <=> 2 S-Adenosyl-L-homocysteine + Precorrin 2 (R03194, EC 2.1.1.107). Catalysed by uroporphyrin-III C-methyltransferase / precorrin-2 dehydrogenase / sirohydrochlorin ferrochelatase: RAK1035_3232; uroporphyrin-III C-methyltransferase: RAK1035_3507.
(2) Precorrin 2 => Sirohydrochlorin. Precorrin 2 + NAD+ <=> Sirohydrochlorin + NADH + H+ (R03947, EC 1.3.1.76). Catalysed by uroporphyrin-III C-methyltransferase / precorrin-2 dehydrogenase / sirohydrochlorin ferrochelatase: RAK1035_3232.
(3) Sirohydrochlorin => Cobalt-sirohydrochlorin. Sirohydrochlorin + Cobalt ion <=> Cobalt-sirohydrochlorin + 2 H+ (R05807, EC 4.99.1.3). Catalysed by sirohydrochlorin cobaltochelatase: RAK1035_1946.
(4) Cobalt-sirohydrochlorin => Cobalt-factor III. Cobalt-sirohydrochlorin + S-Adenosyl-L-methionine <=> Cobalt-factor III + S-Adenosyl-L-homocysteine (R05808, EC 2.1.1.151). Catalysed by precorrin-2/cobalt-factor-2 C20-methyltransferase: RAK1035_1949.
(5) Cobalt-factor III => Cobalt-precorrin 4. S-Adenosyl-L-methionine + Cobalt-factor III + Reduced acceptor <=> S-Adenosyl-L-homocysteine + Cobalt-precorrin 4 + Acceptor (R11580, EC 2.1.1.272). Catalysed by cobalt-precorrin 5A hydrolase / cobalt-factor III methyltransferase / precorrin-3B C17-methyltransferase: RAK1035_1950.
(6) Cobalt-precorrin 4 => Cobalt-precorrin 5A. Cobalt-precorrin 4 + S-Adenosyl-L-methionine <=> Cobalt-precorrin 5A + S-Adenosyl-L-homocysteine (R05810, EC 2.1.1.271). Catalysed by precorrin-4/cobalt-precorrin-4 C11-methyltransferase: RAK1035_1951.
(7) Cobalt-precorrin 5A => Cobalt-precorrin 5B. Cobalt-precorrin 5A + H2O <=> Cobalt-precorrin 5B + Acetaldehyde (R07772, EC 3.7.1.12). Catalysed by cobalt-precorrin 5A hydrolase / cobalt-factor III methyltransferase / precorrin-3B C17-methyltransferase: RAK1035_1950.
(8) Cobalt-precorrin 5B => Cobalt-precorrin 6. Cobalt-precorrin 5B + S-Adenosyl-L-methionine <=> Cobalt-precorrin 6 + S-Adenosyl-L-homocysteine (R07773, EC 2.1.1.195). Catalysed by cobalt-precorrin-5B (C1)-methyltransferase: RAK1035_3686.
(9) Cobalt-precorrin 6 => Cobalt-dihydro-precorrin 6. Cobalt-precorrin 6 + NADH + H+ <=> Cobalt-dihydro-precorrin 6 + NAD+ (R05812, EC 1.3.1.106). Catalysed by precorrin-6A/cobalt-precorrin-6A reductase: RAK1035_3685.
(10) Cobalt-dihydro-precorrin 6 => Cobalt-precorrin 7. Cobalt-dihydro-precorrin 6 + S-Adenosyl-L-methionine <=> Cobalt-precorrin 7 + S-Adenosyl-L-homocysteine + CO2 (R07774, EC 2.1.1.196). Catalysed by precorrin-6B C5,15-methyltransferase / cobalt-precorrin-6B C5,C15-methyltransferase: RAK1035_1948.
(11) Cobalt-precorrin 7 => Cobalt-precorrin 8. Cobalt-precorrin 7 + S-Adenosyl-L-methionine <=> Cobalt-precorrin 8 + S-Adenosyl-L-homocysteine (R07775, EC 2.1.1.289). Catalysed by precorrin-6B C5,15-methyltransferase / cobalt-precorrin-6B C5,C15-methyltransferase: RAK1035_1948.
(12) Cobalt-precorrin 8 <=> Cobyrinate (R05814, EC 5.4.99.60). Catalysed by precorrin-8X/cobalt-precorrin-8 methylmutase: RAK1035_1947.
(13) Cobyrinate => Cob(II)yrinate a,c diamide. Cobyrinate + 2 L-Glutamine + 2 ATP + 2 H2O <=> Cob(II)yrinate a,c diamide + 2 L-Glutamate + 2 ADP + 2 Orthophosphate (R05815, EC 6.3.5.11). Catalysed by cobyrinic acid a,c-diamide synthase: RAK1035_3508.

Heme biosynthesis, plants and bacteria, glutamate => heme (module M00121, partly present):
(1) L-Glutamate => L-Glutamyl-tRNA(Glu). tRNA(Glu) + L-Glutamate + ATP <=> L-Glutamyl-tRNA(Glu) + Diphosphate + AMP (R05578, EC 6.1.1.17). Catalysed by glutamyl-tRNA synthetase: RAK1035_2521, RAK1035_3375.
(2) L-Glutamyl-tRNA(Glu) => (S)-4-Amino-5-oxopentanoate. Reaction R04109. No gene is listed for this step.
(3) (S)-4-Amino-5-oxopentanoate => 5-Aminolevulinate. 5-Aminolevulinate <=> (S)-4-Amino-5-oxopentanoate (R02272, EC 5.4.3.8). Catalysed by glutamate-1-semialdehyde 2,1-aminomutase: RAK1035_1565.
(4) 5-Aminolevulinate => Porphobilinogen. 2 5-Aminolevulinate <=> Porphobilinogen + 2 H2O (R00036, EC 4.2.1.24). Catalysed by porphobilinogen synthase: RAK1035_3542.
(5) Porphobilinogen => Hydroxymethylbilane. 4 Porphobilinogen + H2O <=> Hydroxymethylbilane + 4 Ammonia (R00084, EC 2.5.1.61). Catalysed by hydroxymethylbilane synthase: RAK1035_3582.
(6) Hydroxymethylbilane => Uroporphyrinogen III. Hydroxymethylbilane <=> Uroporphyrinogen III + H2O (R03165, EC 4.2.1.75). Catalysed by uroporphyrinogen-III synthase: RAK1035_1075.
(7) Uroporphyrinogen III => Coproporphyrinogen III. Uroporphyrinogen III <=> Coproporphyrinogen III + 4 CO2 (R03197, EC 4.1.1.37). Catalysed by uroporphyrinogen decarboxylase: RAK1035_3581.
(8) Coproporphyrinogen III => Protoporphyrinogen IX. Coproporphyrinogen III + Oxygen <=> Protoporphyrinogen IX + 2 CO2 + 2 H2O (R03220, EC 1.3.3.3). Catalysed by coproporphyrinogen III oxidase: RAK1035_0581. Alternatively: Coproporphyrinogen III + 2 S-Adenosyl-L-methionine <=> Protoporphyrinogen IX + 2 CO2 + 2 L-Methionine + 2 5'-Deoxyadenosine (R06895, EC 1.3.98.3). Catalysed by oxygen-independent coproporphyrinogen III oxidase: RAK1035_1659.
(9) Protoporphyrinogen IX => Protoporphyrin. Protoporphyrinogen IX + 3 Acceptor <=> Protoporphyrin + 3 Reduced acceptor (R12605, EC 1.3.99.-). Catalysed by protoporphyrinogen IX oxidase: RAK1035_1121.
(10) Protoporphyrin => Heme. Protoporphyrin + Fe2+ <=> Heme + 2 H+ (R00310, EC 4.98.1.1). Catalysed by protoporphyrin/coproporphyrin ferrochelatase: RAK1035_1088.

Cobalamin biosynthesis, aerobic, uroporphyrinogen III => precorrin 2 => cobyrinate a,c-diamide (module M00925, partly present):
(1) Uroporphyrinogen III => Precorrin 2. Reaction R03194 (RAK1035_3232, RAK1035_3507), as in step 1 of module M00924.
(2) Precorrin 2 => Precorrin 3A. S-Adenosyl-L-methionine + Precorrin 2 <=> S-Adenosyl-L-homocysteine + Precorrin 3A + H+ (R03948, EC 2.1.1.130). Catalysed by precorrin-2/cobalt-factor-2 C20-methyltransferase: RAK1035_1949.
(3) Precorrin 3A => Precorrin 3B. Reaction R05217. No gene is listed for this step.
(4) Precorrin 3B => Precorrin 4. S-Adenosyl-L-methionine + Precorrin 3B <=> S-Adenosyl-L-homocysteine + Precorrin 4 (R05180, EC 2.1.1.131). Catalysed by cobalt-precorrin 5A hydrolase / cobalt-factor III methyltransferase / precorrin-3B C17-methyltransferase: RAK1035_1950.
(5) Precorrin 4 => Precorrin 5. S-Adenosyl-L-methionine + Precorrin 4 <=> S-Adenosyl-L-homocysteine + Precorrin 5 (R05181, EC 2.1.1.133). Catalysed by precorrin-4/cobalt-precorrin-4 C11-methyltransferase: RAK1035_1951.
(6) Precorrin 5 => Precorrin 6X. Reaction R05219. No gene is listed for this step.
(7) Precorrin 6X => Precorrin 6Y. Precorrin 6Y + NADP+ <=> Precorrin 6X + NADPH + H+ (R05150, EC 1.3.1.54). Catalysed by precorrin-6A/cobalt-precorrin-6A reductase: RAK1035_3685.
(8) Precorrin 6Y => Precorrin 8X. 2 S-Adenosyl-L-methionine + Precorrin 6Y <=> 2 S-Adenosyl-L-homocysteine + Precorrin 8X + CO2 (R05149, EC 2.1.1.132). Catalysed by precorrin-6B C5,15-methyltransferase / cobalt-precorrin-6B C5,C15-methyltransferase: RAK1035_1948.
(9) Precorrin 8X <=> Hydrogenobyrinate (R05177, EC 5.4.99.61). Catalysed by precorrin-8X/cobalt-precorrin-8 methylmutase: RAK1035_1947.
(10) Hydrogenobyrinate => Hydrogenobyrinate a,c diamide. Hydrogenobyrinate + 2 L-Glutamine + 2 ATP + 2 H2O <=> Hydrogenobyrinate a,c diamide + 2 Orthophosphate + 2 L-Glutamate + 2 ADP (R05224, EC 6.3.5.9). Catalysed by cobyrinic acid a,c-diamide synthase: RAK1035_3508.
(11) Hydrogenobyrinate a,c diamide => Cob(II)yrinate a,c diamide. Hydrogenobyrinate a,c diamide + Cobalt ion + ATP + H2O <=> Cob(II)yrinate a,c diamide + Orthophosphate + ADP + H+ (R05227, EC 6.6.1.2). Catalysed by cobaltochelatase CobN: RAK1035_0890; cobaltochelatase CobS: RAK1035_2356; cobaltochelatase CobT: RAK1035_2355.

Riboflavin biosynthesis, plants and bacteria, GTP => riboflavin/FMN/FAD (module M00125, partly present):
(1) GTP => 2,5-Diamino-6-(5-phospho-D-ribosylamino)pyrimidin-4(3H)-one. GTP + 4 H2O <=> Formate + 2,5-Diamino-6-(5-phospho-D-ribosylamino)pyrimidin-4(3H)-one + 2 Orthophosphate (R00425, EC 3.5.4.25). Catalysed by GTP cyclohydrolase II: RAK1035_3479; 3,4-dihydroxy 2-butanone 4-phosphate synthase / GTP cyclohydrolase II: RAK1035_0115.
(2) 2,5-Diamino-6-(5-phospho-D-ribosylamino)pyrimidin-4(3H)-one => 5-Amino-6-(5'-phosphoribosylamino)uracil. 2,5-Diamino-6-(5-phospho-D-ribosylamino)pyrimidin-4(3H)-one + H2O <=> 5-Amino-6-(5'-phosphoribosylamino)uracil + Ammonia (R03459, EC 3.5.4.26). Catalysed by diaminohydroxyphosphoribosylaminopyrimidine deaminase / 5-amino-6-(5-phosphoribosylamino)uracil reductase: RAK1035_0042, RAK1035_3173.
(3) 5-Amino-6-(5'-phosphoribosylamino)uracil => 5-Amino-6-(5'-phospho-D-ribitylamino)uracil. 5-Amino-6-(5'-phospho-D-ribitylamino)uracil + NADP+ <=> 5-Amino-6-(5'-phosphoribosylamino)uracil + NADPH + H+ (R03458, EC 1.1.1.193). Catalysed by diaminohydroxyphosphoribosylaminopyrimidine deaminase / 5-amino-6-(5-phosphoribosylamino)uracil reductase: RAK1035_0042, RAK1035_3173.
(4) 5-Amino-6-(5'-phospho-D-ribitylamino)uracil => 5-Amino-6-(1-D-ribitylamino)uracil. Reaction R07280. No gene is listed for this step.
(5) New starting compound: D-Ribulose 5-phosphate => L-3,4-Dihydroxybutan-2-one 4-phosphate. D-Ribulose 5-phosphate <=> L-3,4-Dihydroxybutan-2-one 4-phosphate + Formate (R07281, EC 4.1.99.12). Catalysed by 3,4-dihydroxy 2-butanone 4-phosphate synthase / GTP cyclohydrolase II: RAK1035_0115.
(6) 5-Amino-6-(1-D-ribitylamino)uracil + L-3,4-Dihydroxybutan-2-one 4-phosphate => 6,7-Dimethyl-8-(D-ribityl)lumazine. 5-Amino-6-(1-D-ribitylamino)uracil + L-3,4-Dihydroxybutan-2-one 4-phosphate <=> 6,7-Dimethyl-8-(D-ribityl)lumazine + 2 H2O + Orthophosphate (R04457, EC 2.5.1.78). Catalysed by 6,7-dimethyl-8-ribityllumazine synthase: RAK1035_0114.
(7) 6,7-Dimethyl-8-(D-ribityl)lumazine => Riboflavin. 2 6,7-Dimethyl-8-(D-ribityl)lumazine <=> Riboflavin + 5-Amino-6-(1-D-ribitylamino)uracil (R00066, EC 2.5.1.9). Catalysed by riboflavin synthase: RAK1035_0153, RAK1035_2018.
(8) Riboflavin => FMN. ATP + Riboflavin <=> ADP + FMN (R00549, EC 2.7.1.26). Catalysed by riboflavin kinase / FMN adenylyltransferase: RAK1035_0442.
